One subsystem of 818.23 (emmamglass/PATHGENN), a genome-scale metabolic model of Bacteroides thetaiotaomicron: 3 reactions and 3 genes.
The model file names no subsystems; reactions are grouped by the subsystem or pathway that their identifiers have in BiGG, VMH, KEGG or MetaCyc, so a group may be only a fragment of its pathway.
The model names genes by KEGG entries, such as bth:BT_2551. These are probably homologs, not this organism's own genes.

1. Butanoyl-Coa:Phosphate Butanoyltransferase, EC 2.3.1.19
   Phosphate + Butyryl-CoA <=> Butanoylphosphate + CoA  (cytosol)
   Genes: bth:BT_2551

2. Atp:Butanoate 1-Phosphotransferase, EC 2.7.2.7
   Butyrate + ATP <=> ADP + Butanoylphosphate  (cytosol)
   Genes: btho:Btheta7330_04413

3. (E)-Glutaconate CoA-transferase, EC 2.8.3.12
   (S)-2-Hydroxyglutarate + Acetyl-CoA <=> 2-Hydroxyglutaryl-CoA + Acetate  (cytosol)
   Genes: acou:A5CBH24_21700

Subsystem: Butanoate metabolism